SRR9274925.asm1 (Gibbons-Lab/2021_microbiome_course_data): Transport, Inner Membrane (part 2 of 2)
Organism: an organism or community that the file does not name
177 reactions and 79 genes.
The model file names no subsystems; reactions are grouped by the subsystem or pathway that their identifiers have in BiGG, VMH, KEGG or MetaCyc, so a group may be only a fragment of its pathway.

reaction | equation | compartment | EC | gene rule | PMID
PA161abcpp: Phosphatidate transport via ABC system (n-C16:1, periplasm) | ATP [cytosol] + H2O [cytosol] + 1,2-dihexadec-9-enoyl-sn-glycerol 3-phosphate [cytosol] => ADP [cytosol] + H+ [cytosol] + 1,2-dihexadec-9-enoyl-sn-glycerol 3-phosphate [periplasm] + Phosphate [cytosol] | several | - | k141_33_29 or k141_39_66 | -
PA180abcpp: Phosphatidate transport via ABC system (n-C18:0, periplasm) | ATP [cytosol] + H2O [cytosol] + 1,2-dioctadecanoyl-sn-glycerol 3-phosphate [cytosol] => ADP [cytosol] + H+ [cytosol] + 1,2-dioctadecanoyl-sn-glycerol 3-phosphate [periplasm] + Phosphate [cytosol] | several | - | k141_33_29 or k141_39_66 | -
PA181abcpp: Phosphatidate transport via ABC system (n-C18:1, periplasm) | ATP [cytosol] + H2O [cytosol] + 1,2-dioctadec-11-enoyl-sn-glycerol 3-phosphate [cytosol] => ADP [cytosol] + H+ [cytosol] + 1,2-dioctadec-11-enoyl-sn-glycerol 3-phosphate [periplasm] + Phosphate [cytosol] | several | - | k141_33_29 or k141_39_66 | -
PE120abcpp: Phosphatidylethanolamine transport via ABC system (n-C12:0, periplasm) | ATP [cytosol] + H2O [cytosol] + Phosphatidylethanolamine (didodecanoyl, n-C12:0) [cytosol] => ADP [cytosol] + H+ [cytosol] + Phosphatidylethanolamine (didodecanoyl, n-C12:0) [periplasm] + Phosphate [cytosol] | several | - | k141_33_29 or k141_39_66 | -
PE140abcpp: Phosphatidylethanolamine transport via ABC system (n-C14:0, periplasm) | ATP [cytosol] + H2O [cytosol] + Phosphatidylethanolamine (ditetradecanoyl, n-C14:0) [cytosol] => ADP [cytosol] + H+ [cytosol] + Phosphatidylethanolamine (ditetradecanoyl, n-C14:0) [periplasm] + Phosphate [cytosol] | several | - | k141_33_29 or k141_39_66 | -
PE141abcpp: Phosphatidylethanolamine transport via ABC system (n-C14:1, periplasm) | ATP [cytosol] + H2O [cytosol] + Phosphatidylethanolamine (ditetradec-7-enoyl, n-C14:1) [cytosol] => ADP [cytosol] + H+ [cytosol] + Phosphatidylethanolamine (ditetradec-7-enoyl, n-C14:1) [periplasm] + Phosphate [cytosol] | several | - | k141_33_29 or k141_39_66 | -
PE160abcpp: Phosphatidylethanolamine transport via ABC system (n-C16:0, periplasm) | ATP [cytosol] + H2O [cytosol] + Phosphatidylethanolamine (dihexadecanoyl, n-C16:0) [cytosol] => ADP [cytosol] + H+ [cytosol] + Phosphatidylethanolamine (dihexadecanoyl, n-C16:0) [periplasm] + Phosphate [cytosol] | several | - | k141_33_29 or k141_39_66 | -
PE161abcpp: Phosphatidylethanolamine transport via ABC system (n-C16:1, periplasm) | ATP [cytosol] + H2O [cytosol] + Phosphatidylethanolamine (dihexadec-9enoyl, n-C16:1) [cytosol] => ADP [cytosol] + H+ [cytosol] + Phosphatidylethanolamine (dihexadec-9enoyl, n-C16:1) [periplasm] + Phosphate [cytosol] | several | - | k141_33_29 or k141_39_66 | -
PE180abcpp: Phosphatidylethanolamine transport via ABC system (n-C18:0, periplasm) | ATP [cytosol] + H2O [cytosol] + Phosphatidylethanolamine (dioctadecanoyl, n-C18:0) [cytosol] => ADP [cytosol] + H+ [cytosol] + Phosphatidylethanolamine (dioctadecanoyl, n-C18:0) [periplasm] + Phosphate [cytosol] | several | - | k141_33_29 or k141_39_66 | -
PE181abcpp: Phosphatidylethanolamine transport via ABC system (n-C18:1, periplasm) | ATP [cytosol] + H2O [cytosol] + Phosphatidylethanolamine (dioctadec-11-enoyl, n-C18:1) [cytosol] => ADP [cytosol] + H+ [cytosol] + Phosphatidylethanolamine (dioctadec-11-enoyl, n-C18:1) [periplasm] + Phosphate [cytosol] | several | - | k141_33_29 or k141_39_66 | -
PG120abcpp: Phosphatidylglycerol transport via ABC system (n-C12:0, periplasm) | ATP [cytosol] + H2O [cytosol] + Phosphatidylglycerol (didodecanoyl, n-C12:0) [cytosol] => ADP [cytosol] + H+ [cytosol] + Phosphatidylglycerol (didodecanoyl, n-C12:0) [periplasm] + Phosphate [cytosol] | several | - | k141_33_29 or k141_39_66 | -
PG140abcpp: Phosphatidylglycerol transport via ABC system (n-C14:0, periplasm) | ATP [cytosol] + H2O [cytosol] + Phosphatidylglycerol (ditetradecanoyl, n-C14:0) [cytosol] => ADP [cytosol] + H+ [cytosol] + Phosphatidylglycerol (ditetradecanoyl, n-C14:0) [periplasm] + Phosphate [cytosol] | several | - | k141_33_29 or k141_39_66 | -
PG141abcpp: Phosphatidylglycerol transport via ABC system (n-C14:1, periplasm) | ATP [cytosol] + H2O [cytosol] + Phosphatidylglycerol (ditetradec-7-enoyl, n-C14:1) [cytosol] => ADP [cytosol] + H+ [cytosol] + Phosphatidylglycerol (ditetradec-7-enoyl, n-C14:1) [periplasm] + Phosphate [cytosol] | several | - | k141_33_29 or k141_39_66 | -
PG160abcpp: Phosphatidylglycerol transport via ABC system (n-C16:0, periplasm) | ATP [cytosol] + H2O [cytosol] + Phosphatidylglycerol (dihexadecanoyl, n-C16:0) [cytosol] => ADP [cytosol] + H+ [cytosol] + Phosphatidylglycerol (dihexadecanoyl, n-C16:0) [periplasm] + Phosphate [cytosol] | several | - | k141_33_29 or k141_39_66 | -
PG161abcpp: Phosphatidylglycerol transport via ABC system (n-C16:1, periplasm) | ATP [cytosol] + H2O [cytosol] + Phosphatidylglycerol (dihexadec-9-enoyl, n-C16:1) [cytosol] => ADP [cytosol] + H+ [cytosol] + Phosphatidylglycerol (dihexadec-9-enoyl, n-C16:1) [periplasm] + Phosphate [cytosol] | several | - | k141_33_29 or k141_39_66 | -
PG180abcpp: Phosphatidylglycerol transport via ABC system (n-C18:0, periplasm) | ATP [cytosol] + H2O [cytosol] + Phosphatidylglycerol (dioctadecanoyl, n-C18:0) [cytosol] => ADP [cytosol] + H+ [cytosol] + Phosphatidylglycerol (dioctadecanoyl, n-C18:0) [periplasm] + Phosphate [cytosol] | several | - | k141_33_29 or k141_39_66 | -
PG181abcpp: Phosphatidylglycerol transport via ABC system (n-C18:1, periplasm) | ATP [cytosol] + H2O [cytosol] + Phosphatidylglycerol (dioctadec-11-enoyl, n-C18:1) [cytosol] => ADP [cytosol] + H+ [cytosol] + Phosphatidylglycerol (dioctadec-11-enoyl, n-C18:1) [periplasm] + Phosphate [cytosol] | several | - | k141_33_29 or k141_39_66 | -
PGP120abcpp: Phosphatidylglycerophosphate transport via ABC system (n-C12:0, periplasm) | ATP [cytosol] + H2O [cytosol] + Phosphatidylglycerophosphate (didodecanoyl, n-C12:0) [cytosol] => ADP [cytosol] + H+ [cytosol] + Phosphatidylglycerophosphate (didodecanoyl, n-C12:0) [periplasm] + Phosphate [cytosol] | several | - | k141_33_29 or k141_39_66 | -
PGP140abcpp: Phosphatidylglycerophosphate transport via ABC system (n-C14:0, periplasm) | ATP [cytosol] + H2O [cytosol] + Phosphatidylglycerophosphate (ditetradecanoyl, n-C14:0) [cytosol] => ADP [cytosol] + H+ [cytosol] + Phosphatidylglycerophosphate (ditetradecanoyl, n-C14:0) [periplasm] + Phosphate [cytosol] | several | - | k141_33_29 or k141_39_66 | -
PGP141abcpp: Phosphatidylglycerophosphate transport via ABC system (n-C14:1, periplasm) | ATP [cytosol] + H2O [cytosol] + Phosphatidylglycerophosphate (ditetradec-7-enoyl, n-C14:1) [cytosol] => ADP [cytosol] + H+ [cytosol] + Phosphatidylglycerophosphate (ditetradec-7-enoyl, n-C14:1) [periplasm] + Phosphate [cytosol] | several | - | k141_33_29 or k141_39_66 | -
PGP160abcpp: Phosphatidylglycerophosphate transport via ABC system (n-C16:0, periplasm) | ATP [cytosol] + H2O [cytosol] + Phosphatidylglycerophosphate (dihexadecanoyl, n-C16:0) [cytosol] => ADP [cytosol] + H+ [cytosol] + Phosphatidylglycerophosphate (dihexadecanoyl, n-C16:0) [periplasm] + Phosphate [cytosol] | several | - | k141_33_29 or k141_39_66 | -
PGP161abcpp: Phosphatidylglycerophosphate transport via ABC system (n-C16:1, periplasm) | ATP [cytosol] + H2O [cytosol] + Phosphatidylglycerophosphate (dihexadec-9-enoyl, n-C16:1) [cytosol] => ADP [cytosol] + H+ [cytosol] + Phosphatidylglycerophosphate (dihexadec-9-enoyl, n-C16:1) [periplasm] + Phosphate [cytosol] | several | - | k141_33_29 or k141_39_66 | -
PGP180abcpp: Phosphatidylglycerophosphate transport via ABC system (n-C18:0, periplasm) | ATP [cytosol] + H2O [cytosol] + Phosphatidylglycerophosphate (dioctadecanoyl, n-C18:0) [cytosol] => ADP [cytosol] + H+ [cytosol] + Phosphatidylglycerophosphate (dioctadecanoyl, n-C18:0) [periplasm] + Phosphate [cytosol] | several | - | k141_33_29 or k141_39_66 | -
PGP181abcpp: Phosphatidylglycerophosphate transport via ABC system (n-C18:1, periplasm) | ATP [cytosol] + H2O [cytosol] + Phosphatidylglycerophosphate (dioctadec-11-enoyl, n-C18:1) [cytosol] => ADP [cytosol] + H+ [cytosol] + Phosphatidylglycerophosphate (dioctadec-11-enoyl, n-C18:1) [periplasm] + Phosphate [cytosol] | several | - | k141_33_29 or k141_39_66 | -
PHEt2rpp: L-phenylalanine reversible transport via proton symport (periplasm) | H+ [periplasm] + L-Phenylalanine [periplasm] => H+ [cytosol] + L-Phenylalanine [cytosol] | several | - | k141_39_77 | -
PROabcpp: L-proline transport via ABC system (periplasm) | ATP [cytosol] + H2O [cytosol] + L-Proline [periplasm] => ADP [cytosol] + H+ [cytosol] + Phosphate [cytosol] + L-Proline [cytosol] | several | - | k141_24_138 or k141_2_4 or (k141_2_4 and k141_34_5) or (k141_34_9 and k141_38_14 and k141_9_14) or (k141_19_15 and k141_19_16 and k141_19_17 and k141_19_18) | -
PROt2rpp: L-proline reversible transport via proton symport (periplasm) | H+ [periplasm] + L-Proline [periplasm] => H+ [cytosol] + L-Proline [cytosol] | several | - | k141_39_77 | -
PTRCabcpp: Putrescine transport via ABC system (periplasm) | ATP [cytosol] + H2O [cytosol] + Putrescine [periplasm] => ADP [cytosol] + H+ [cytosol] + Phosphate [cytosol] + Putrescine [cytosol] | several | 3.6.3.31 | k141_12_48 or k141_24_118 or k141_29_24 or k141_30_21 or k141_30_49 or k141_38_8 | -
PTRCt2pp: Putrescine transport in via proton symport | H+ [periplasm] + Putrescine [periplasm] => H+ [cytosol] + Putrescine [cytosol] | several | - | k141_12_111 or k141_22_68 | -
QUIN2tpp: Quinate transport (periplasm) | Quinate [periplasm] <=> Quinate [cytosol] | several | - | - | -
QUINtpp: Quinateproton symport transport | H+ [periplasm] + Quinate [periplasm] => H+ [cytosol] + Quinate [cytosol] | several | - | k141_19_3 | -
RHA60tpp: R 3 Hydroxy acid transport diffusion C60   periplasm | 3 hydroxyhexanoic acid [periplasm] <=> 3 hydroxyhexanoic acid [cytosol] | several | - | - | -
RIBabcpp: D-ribose transport via ABC system (periplasm) | ATP [cytosol] + H2O [cytosol] + D-Ribose [periplasm] => ADP [cytosol] + H+ [cytosol] + Phosphate [cytosol] + D-Ribose [cytosol] | several | 3.6.3.17 | k141_24_138 or k141_35_11 | -
SALCHS4abcpp: Salmochelin S4 transport via ABC system periplasm | ATP [cytosol] + H2O [cytosol] + Salmochelin-S4 [cytosol] => ADP [cytosol] + H+ [cytosol] + Phosphate [cytosol] + Salmochelin-S4 [periplasm] | several | - | k141_43_125 | -
SKMt2pp: Shikimate transport in via proton symport (periplasm) | H+ [periplasm] + Shikimate [periplasm] => H+ [cytosol] + Shikimate [cytosol] | several | - | k141_19_3 | -
SO3abcpp: Sulfite transport via ABC system (periplasm) | ATP [cytosol] + H2O [cytosol] + Sulfite [periplasm] => ADP [cytosol] + H+ [cytosol] + Phosphate [cytosol] + Sulfite [cytosol] | several | - | k141_16_22 or k141_24_117 | -
SPMDabcpp: Spermidine transport via ABC system (periplasm) | ATP [cytosol] + H2O [cytosol] + Spermidine [periplasm] => ADP [cytosol] + H+ [cytosol] + Phosphate [cytosol] + Spermidine [cytosol] | several | 3.6.3.31 | k141_29_24 or k141_30_21 or k141_30_49 | -
THRabcpp: L-threonine transport via ABC system (periplasm) | ATP [cytosol] + H2O [cytosol] + L-Threonine [periplasm] => ADP [cytosol] + H+ [cytosol] + Phosphate [cytosol] + L-Threonine [cytosol] | several | - | k141_19_15 and k141_19_16 | -
TNTtpp: Trinitrotoluene transport via diffusion  periplasm to cytosol  irreversible | 2 4 6 Trinitrotoluene [periplasm] => 2 4 6 Trinitrotoluene [cytosol] | several | - | - | -
TRPt2rpp: L-tryptophan reversible transport via proton symport (periplasm) | H+ [periplasm] + L-Tryptophan [periplasm] => H+ [cytosol] + L-Tryptophan [cytosol] | several | - | k141_39_77 | -
TYRt2rpp: L-tyrosine reversible transport via proton symport (periplasm) | H+ [periplasm] + L-Tyrosine [periplasm] => H+ [cytosol] + L-Tyrosine [cytosol] | several | - | k141_39_77 | -
UHBZ1t_pp: UHBZ1t LPAREN pp RPAREN | 4-Hydroxybenzoate [periplasm] + H+ [periplasm] => 4-Hydroxybenzoate [cytosol] + H+ [cytosol] | several | - | k141_13_21 | -
URAt2pp: Uracil transport in via proton symport (periplasm) | H+ [periplasm] + Uracil [periplasm] => H+ [cytosol] + Uracil [cytosol] | several | - | k141_17_9 or k141_20_20 | -
UREAtpp: Urea transport via facilitate diffusion (periplasm) | Urea [periplasm] <=> Urea [cytosol] | several | - | k141_25_13 | -
XANt2pp: Xanthine transport in via proton symport (periplasm) | H+ [periplasm] + Xanthine [periplasm] => H+ [cytosol] + Xanthine [cytosol] | several | - | k141_17_9 or k141_20_20 | -
XYLabcpp: D-xylose transport via ABC system (periplasm) | ATP [cytosol] + H2O [cytosol] + D-Xylose [periplasm] => ADP [cytosol] + H+ [cytosol] + Phosphate [cytosol] + D-Xylose [cytosol] | several | - | k141_24_138 or k141_35_11 | -
XYLt2pp: D-xylose transport in via proton symport (periplasm) | H+ [periplasm] + D-Xylose [periplasm] => H+ [cytosol] + D-Xylose [cytosol] | several | - | k141_29_2 | -
AI2abcpp: Autoinducer-2 ABC transporter | ATP [cytosol] + H2O [cytosol] + (2R,4S)-2-methyl-2,3,3,4-tetrahydroxytetrahydrofuran [periplasm] => ADP [cytosol] + H+ [cytosol] + (2R,4S)-2-methyl-2,3,3,4-tetrahydroxytetrahydrofuran [cytosol] + Phosphate [cytosol] | several | - | k141_19_15 | -
AI2tpp: Quorum signal AI-2 exporter | (2R,4S)-2-methyl-2,3,3,4-tetrahydroxytetrahydrofuran [cytosol] => (2R,4S)-2-methyl-2,3,3,4-tetrahydroxytetrahydrofuran [periplasm] | several | - | k141_11_7 | -
CD2t4pp: Cadmium (Cd+2) transport out via proton antiport (periplasm) | Cadmium [cytosol] + H+ [periplasm] + Potassium [periplasm] => Cadmium [periplasm] + H+ [cytosol] + Potassium [cytosol] | several | - | k141_13_82 | -
NH4t4pp: Ammonium transport out via K+ antiport (periplasm) | Potassium [cytosol] + Ammonium [periplasm] => Potassium [periplasm] + Ammonium [cytosol] | several | - | k141_39_47 | -
COBALTt4pp: Cobalt transport out via proton antiporter (periplasm) | Co2+ [cytosol] + H+ [periplasm] + Potassium [periplasm] => Co2+ [periplasm] + H+ [cytosol] + Potassium [cytosol] | several | - | k141_13_82 | -
NI2t4pp: Nickel transport out via antiport (periplasm) | H+ [periplasm] + Potassium [periplasm] + Nickel [cytosol] => H+ [cytosol] + Potassium [cytosol] + Nickel [periplasm] | several | - | k141_13_82 | -
ZN2t4pp: Zinc transport out via antiport (periplasm) | H+ [periplasm] + Potassium [periplasm] + Zinc [cytosol] => H+ [cytosol] + Potassium [cytosol] + Zinc [periplasm] | several | - | k141_13_82 | -
CHLabcpp: Choline transport via ABC system (periplasm) | ATP [cytosol] + Choline [periplasm] + H2O [cytosol] => ADP [cytosol] + Choline [cytosol] + H+ [cytosol] + Phosphate [cytosol] | several | - | k141_11_9 or k141_17_46 or k141_20_11 or k141_24_134 | -
CHLt3pp: Choline transport via proton antiport (periplasm) | Choline [cytosol] + H+ [periplasm] => Choline [periplasm] + H+ [cytosol] | several | - | - | -
CITt3pp: Citrate transport out via proton antiport (periplasm) | Citrate [cytosol] + H+ [periplasm] => Citrate [periplasm] + H+ [cytosol] | several | - | - | -
CITt_kt: Citrate proton symport periplasm | Citrate [periplasm] + H+ [periplasm] => Citrate [cytosol] + H+ [cytosol] | several | - | k141_19_3 | -
CRNDabcpp: D-carnitine transport via ABC system (periplasm) | ATP [cytosol] + D-Carnitine [periplasm] + H2O [cytosol] => ADP [cytosol] + D-Carnitine [cytosol] + H+ [cytosol] + Phosphate [cytosol] | several | - | k141_2_4 or (k141_2_4 and k141_34_5) | -
CRNt8pp: L-carnitine/D-carnitine antiporter (periplasm) | D-Carnitine [cytosol] + L-Carnitine [periplasm] => D-Carnitine [periplasm] + L-Carnitine [cytosol] | several | - | - | -
CRO4abcpp: Chromate transport via ABC system (periplasm) | ATP [cytosol] + Chromate [periplasm] + H2O [cytosol] => ADP [cytosol] + Chromate [cytosol] + H+ [cytosol] + Phosphate [cytosol] | several | - | k141_16_22 or k141_24_117 | -
CRO4t3pp: Chromate transport out via proton antiport (cytoplasm to periplasm) | Chromate [cytosol] + H+ [periplasm] => Chromate [periplasm] + H+ [cytosol] | several | - | - | -
CYSabc2pp: L-cysteine export via ABC system (cytoplasm to periplasm) | ATP [cytosol] + L-Cysteine [cytosol] + H2O [cytosol] => ADP [cytosol] + L-Cysteine [periplasm] + H+ [cytosol] + Phosphate [cytosol] | several | 3.6.3.21 | k141_30_12 or k141_43_125 or (k141_33_29 and k141_43_125) | -
CYSabcpp: L-cysteine uptake via ABC system (periplasm) | ATP [cytosol] + L-Cysteine [periplasm] + H2O [cytosol] => ADP [cytosol] + L-Cysteine [cytosol] + H+ [cytosol] + Phosphate [cytosol] | several | 3.6.3.21 | (k141_16_22 and k141_38_14) or (k141_34_10 and k141_34_8) | -
DARBabcpp: D-arabinose transport via ABC system (periplasm) | D Arabinose [periplasm] + ATP [cytosol] + H2O [cytosol] => ADP [cytosol] + D Arabinose [cytosol] + H+ [cytosol] + Phosphate [cytosol] | several | - | k141_39_55 | -
DARBt3ipp: D-arabinose transport via proton antiport (periplasm) | D Arabinose [cytosol] + H+ [periplasm] => D Arabinose [periplasm] + H+ [cytosol] | several | - | - | -
GLYBabcpp: Glycine betaine transport via ABC system (periplasm) | ATP [cytosol] + Glycine betaine [periplasm] + H2O [cytosol] => ADP [cytosol] + Glycine betaine [cytosol] + H+ [cytosol] + Phosphate [cytosol] | several | - | k141_11_9 or k141_17_46 or k141_20_11 or k141_24_134 or (k141_2_4 and k141_34_5) | -
GLYBt3pp: Glycine betaine transport via proton antiport (periplasm) | Glycine betaine [cytosol] + H+ [periplasm] => Glycine betaine [periplasm] + H+ [cytosol] | several | - | - | -
GLYt2pp: Glycine transport in via proton symport (periplasm) | Glycine [periplasm] + H+ [periplasm] => Glycine [cytosol] + H+ [cytosol] | several | - | k141_39_73 | -
GLYtpp: Glycine transport via facillitated diffusion | Glycine [cytosol] <=> Glycine [periplasm] | several | - | k141_25_13 | -
GTHRDabc2pp: Glutathione export via ABC system (cytoplasm to periplasm) | ATP [cytosol] + Reduced glutathione [cytosol] + H2O [cytosol] => ADP [cytosol] + Reduced glutathione [periplasm] + H+ [cytosol] + Phosphate [cytosol] | several | - | k141_30_12 or k141_39_66 or k141_43_125 or (k141_33_29 and k141_43_125) | -
GTHRDabcpp: Reduced glutathione via ABC system (periplasm) | ATP [cytosol] + Reduced glutathione [periplasm] + H2O [cytosol] => ADP [cytosol] + Reduced glutathione [cytosol] + H+ [cytosol] + Phosphate [cytosol] | several | - | (k141_13_10 and k141_13_11 and k141_13_60) or (k141_13_10 and k141_13_11 and k141_13_12 and k141_13_60) | -
ILEabcpp: L-isoleucine transport via ABC system (periplasm) | ATP [cytosol] + H2O [cytosol] + L-Isoleucine [periplasm] => ADP [cytosol] + H+ [cytosol] + L-Isoleucine [cytosol] + Phosphate [cytosol] | several | - | (k141_19_15 and k141_19_16) or (k141_19_15 and k141_19_16 and k141_19_18) or (k141_34_9 and k141_38_14 and k141_9_14) | -
ILEt3pp: L-isoleucine transport out via proton antiport (periplasm) | H+ [periplasm] + L-Isoleucine [cytosol] => H+ [cytosol] + L-Isoleucine [periplasm] | several | - | k141_12_111 | -
ILEt2rpp: L-isoleucine reversible transport via proton symport (periplasm) | H+ [periplasm] + L-Isoleucine [periplasm] => H+ [cytosol] + L-Isoleucine [cytosol] | several | - | k141_17_3 | -
LCTSt3ipp: Lactose transport via proton aniport (periplasm) | H+ [periplasm] + Lactose [cytosol] => H+ [cytosol] + Lactose [periplasm] | several | - | - | -
LCTStpp: Lactose transport via proton symport (periplasm) | H+ [periplasm] + Lactose [periplasm] => H+ [cytosol] + Lactose [cytosol] | several | - | k141_21_23 | -
LEUabcpp: L-leucine transport via ABC system (periplasm) | ATP [cytosol] + H2O [cytosol] + L-Leucine [periplasm] => ADP [cytosol] + H+ [cytosol] + L-Leucine [cytosol] + Phosphate [cytosol] | several | - | (k141_19_15 and k141_19_16) or (k141_19_15 and k141_19_16 and k141_19_18) or (k141_34_9 and k141_38_14 and k141_9_14) or (k141_19_15 and k141_19_16 and k141_19_17 and k141_19_18) | -
LEUt3pp: L-leucine transport out via proton antiport (periplasm) | H+ [periplasm] + L-Leucine [cytosol] => H+ [cytosol] + L-Leucine [periplasm] | several | - | k141_12_111 | -
LEUt2rpp: L-leucine reversible transport via proton symport (periplasm) | H+ [periplasm] + L-Leucine [periplasm] => H+ [cytosol] + L-Leucine [cytosol] | several | - | k141_17_3 | -
METabcpp: L-methionine transport via ABC system (periplasm) | ATP [cytosol] + H2O [cytosol] + L-Methionine [periplasm] => ADP [cytosol] + H+ [cytosol] + L-Methionine [cytosol] + Phosphate [cytosol] | several | - | (k141_17_45 and k141_34_5) or (k141_17_46 and k141_34_6) or (k141_34_9 and k141_38_14 and k141_9_14) | -
METt3pp: L-methionine tranport out via proton antiport (periplasm) | H+ [periplasm] + L-Methionine [cytosol] => H+ [cytosol] + L-Methionine [periplasm] | several | - | k141_12_111 | -
PHEME2abcpp: Protoheme transport via ABC system  periplasm to cytosol | ATP [cytosol] + H2O [cytosol] + Protoheme [periplasm] => ADP [cytosol] + H+ [cytosol] + Protoheme [cytosol] + Phosphate [cytosol] | several | - | k141_17_21 | -
PHEMEabcpp: Protoheme transport via ABC system (periplasm) | ATP [cytosol] + H2O [cytosol] + Protoheme [cytosol] => ADP [cytosol] + H+ [cytosol] + Protoheme [periplasm] + Phosphate [cytosol] | several | 3.6.3.41 | k141_39_79 | -
VALabcpp: L-valine transport via ABC system (periplasm) | ATP [cytosol] + H2O [cytosol] + L-Valine [periplasm] => ADP [cytosol] + H+ [cytosol] + Phosphate [cytosol] + L-Valine [cytosol] | several | - | (k141_19_15 and k141_19_16) or (k141_19_15 and k141_19_16 and k141_19_18) or (k141_34_9 and k141_38_14 and k141_9_14) | -
VALt3pp: L-valine transport out via proton antiport (periplasm) | H+ [periplasm] + L-Valine [cytosol] => H+ [cytosol] + L-Valine [periplasm] | several | - | k141_12_111 | -
VALt2rpp: L-valine reversible transport via proton symport (periplasm) | H+ [periplasm] + L-Valine [periplasm] => H+ [cytosol] + L-Valine [cytosol] | several | - | k141_17_3 | -